BbigeminaBOND (maureencarey/paradigm): Phospholipid Biosynthesis
Organism: an organism or community that the file does not name
11 reactions and 10 genes.
The model file names no subsystems; reactions are grouped by the subsystem or pathway that their identifiers have in BiGG, VMH, KEGG or MetaCyc, so a group may be only a fragment of its pathway.

- H2O + 0.01 1 Phosphatidyl D myo inositol 3 5 bisphosphate yeast specific → Phosphate + 0.01 Phosphatidyl 1D myo 3 inositol yeast specific in the cytosol. 1 phosphatidylinositol 3 5 bisphosphate 5 phosphatase  yeast specific, encoded by BBBOND_0106130-t26_1-p1 or BBBOND_0109790-t26_1-p1.
- ATP + 0.01 Phosphatidyl 1D myo inositol yeast specific → ADP + H+ + 0.01 Phosphatidyl 1D myo 3 inositol yeast specific in the cytosol. 1 phosphatidylinositol 3 kinase  yeast specific, encoded by BBBOND_0205740-t26_1-p1 or BBBOND_0211250-t26_1-p1.
- 0.02 Decanoyl-CoA (n-C10:0CoA) + 0.06 Dodecanoyl-CoA (n-C12:0CoA) + Glycerol 3-phosphate + 0.17 Hexadecenoyl-CoA (n-C16:1CoA) + 0.09 Octadecynoyl CoA n C182CoA + 0.24 Octadecenoyl-CoA (n-C18:1CoA) + 0.27 Palmitoyl-CoA (n-C16:0CoA) + 0.05 Stearoyl-CoA (n-C18:0CoA) + 0.1 Tetradecanoyl-CoA (n-C14:0CoA) → 0.01 1 Acyl sn glycerol 3 phosphate + Coenzyme A in the cytosol. Glycerol 3 phosphate acyltransferase  glycerol 3 phosphate   yeast specific, encoded by BBBOND_0209600-t26_1-p1.
- CTP + H+ + 0.01 Phosphatidate yeast specific → 0.01 CDPdiacylglycerol yeast specific + Diphosphate in the cytosol. CDP Diacylglycerol synthetase  yeast specific, encoded by BBBOND_0105220-t26_1-p1.
- 0.02 Decanoyl-CoA (n-C10:0CoA) + 0.06 Dodecanoyl-CoA (n-C12:0CoA) + Dihydroxyacetone phosphate + 0.17 Hexadecenoyl-CoA (n-C16:1CoA) + 0.09 Octadecynoyl CoA n C182CoA + 0.24 Octadecenoyl-CoA (n-C18:1CoA) + 0.27 Palmitoyl-CoA (n-C16:0CoA) + 0.05 Stearoyl-CoA (n-C18:0CoA) + 0.1 Tetradecanoyl-CoA (n-C14:0CoA) → 0.01 1 Acyl glycerone 3 phosphate yeast specific + Coenzyme A in the cytosol. Glycerol 3 phosphate acyltransferase  glycerone phosphate   yeast specific, encoded by BBBOND_0209600-t26_1-p1.
- ATP + 0.01 Phosphatidyl 1D myo inositol yeast specific → ADP + H+ + 0.01 Phosphatidyl 1D myo 4 inositol yeast specific in the cytosol. Phosphatidylinositol 4 kinase  yeast specific, encoded by BBBOND_0107050-t26_1-p1.
- ATP + 0.01 Phosphatidyl 1D myo 4 inositol yeast specific → ADP + H+ + 0.01 1 Phosphatidyl D myo inositol 4 5 bisphosphate yeast specific in the cytosol. Phosphatidylinositol 4 phosphate 5 kinase  yeast specfic, encoded by BBBOND_0102795-t26_1-p1.
- H2O + 0.01 1 Phosphatidyl D myo inositol 4 5 bisphosphate yeast specific → Phosphate + 0.01 Phosphatidyl 1D myo 4 inositol yeast specific in the cytosol. 1 phosphatidylinositol 4 5 bisphosphate 5 phosphatase  yeast specific, encoded by BBBOND_0109790-t26_1-p1.
- H2O + 0.01 1 Phosphatidyl D myo inositol 4 5 bisphosphate yeast specific → 0.01 1 2 Diacylglycerol yeast specific + H+ + 1D myo Inositol 1 4 5 trisphosphate in the cytosol. 1 phosphatidylinositol 4 5 bisphosphate phosphodiesterase  yeast specific, encoded by BBBOND_0108810-t26_1-p1.
- 0.01 1 2 Diacylglycerol yeast specific + CDPcholine → CMP + H+ + 0.01 Phosphatidylcholine yeast specific in the cytosol. Diacylglycerol cholinephosphotransferase  yeast specific, encoded by BBBOND_0109430-t26_1-p1.
- 0.01 1 2 Diacylglycerol yeast specific + CDPethanolamine → CMP + H+ + 0.01 Phosphatidylethanolamine yeast specific in the cytosol. Ethanolaminephosphotransferase  yeast specific, encoded by BBBOND_0109430-t26_1-p1.